Pathway: Biosynthesis of nucleotide sugars - Shewanella psychrotolerans
KEGG pathway spsj01250
Organism: Shewanella psychrotolerans (Prokaryotes > Bacteria > other Gammaproteobacteria > Shewanella)
Derived from the reference map by orthology, which does not show that the pathway is active here.
Only part of this genome's gene assignments is listed here.
Class: Pathway map

## UDP-MurNAc biosynthesis, Fru-6P => UDP-MurNAc (module M00995, complete in this genome)
1. D-Fructose 6-phosphate => D-Glucosamine 6-phosphate. L-Glutamine + D-Fructose 6-phosphate <=> L-Glutamate + D-Glucosamine 6-phosphate (R00768, EC 2.6.1.16). Catalysed by glutamine---fructose-6-phosphate transaminase (isomerizing): glmS (K0I62_19025).
2. D-Glucosamine 6-phosphate => alpha-D-Glucosamine 1-phosphate. alpha-D-Glucosamine 1-phosphate <=> D-Glucosamine 6-phosphate (R02060, EC 5.4.2.10). Catalysed by phosphoglucosamine mutase: glmM (K0I62_13985).
3. alpha-D-Glucosamine 1-phosphate => N-Acetyl-alpha-D-glucosamine 1-phosphate. Acetyl-CoA + alpha-D-Glucosamine 1-phosphate <=> CoA + N-Acetyl-alpha-D-glucosamine 1-phosphate (R05332, EC 2.3.1.157). Catalysed by bifunctional UDP-N-acetylglucosamine pyrophosphorylase / glucosamine-1-phosphate N-acetyltransferase: glmU (K0I62_19040).
4. N-Acetyl-alpha-D-glucosamine 1-phosphate => UDP-N-acetyl-alpha-D-glucosamine. UTP + N-Acetyl-alpha-D-glucosamine 1-phosphate <=> Diphosphate + UDP-N-acetyl-alpha-D-glucosamine (R00416, EC 2.7.7.23). Catalysed by bifunctional UDP-N-acetylglucosamine pyrophosphorylase / glucosamine-1-phosphate N-acetyltransferase: glmU.
5. UDP-N-acetyl-alpha-D-glucosamine => UDP-N-acetyl-3-(1-carboxyvinyl)-D-glucosamine. Phosphoenolpyruvate + UDP-N-acetyl-alpha-D-glucosamine <=> UDP-N-acetyl-3-(1-carboxyvinyl)-D-glucosamine + Orthophosphate (R00660, EC 2.5.1.7). Catalysed by UDP-N-acetylglucosamine 1-carboxyvinyltransferase: murA (K0I62_16755).
6. UDP-N-acetyl-3-(1-carboxyvinyl)-D-glucosamine => UDP-N-acetylmuramate. UDP-N-acetylmuramate + NAD+ <=> UDP-N-acetyl-3-(1-carboxyvinyl)-D-glucosamine + NADH + H+ (R03191, EC 1.3.1.98). Catalysed by UDP-N-acetylmuramate dehydrogenase: murB (K0I62_00660). Alternatively: UDP-N-acetylmuramate + NADP+ <=> UDP-N-acetyl-3-(1-carboxyvinyl)-D-glucosamine + NADPH + H+ (R03192, EC 1.3.1.98). Catalysed by UDP-N-acetylmuramate dehydrogenase: murB.

## dTDP-L-Rha biosynthesis, Glc-1P => dTDP-L-Rha (module M00793, complete in this genome)
1. D-Glucose 1-phosphate => dTDP-glucose. dTTP + D-Glucose 1-phosphate <=> Diphosphate + dTDP-glucose (R02328, EC 2.7.7.24). Catalysed by glucose-1-phosphate thymidylyltransferase: rfbA (K0I62_12685).
2. dTDP-glucose => dTDP-4-oxo-6-deoxy-D-glucose. dTDP-glucose <=> dTDP-4-oxo-6-deoxy-D-glucose + H2O (R06513, EC 4.2.1.46). Catalysed by dTDP-glucose 4,6-dehydratase: rfbB (K0I62_18435).
3. dTDP-4-oxo-6-deoxy-D-glucose <=> dTDP-4-dehydro-beta-L-rhamnose (R06514, EC 5.1.3.13). Catalysed by dTDP-4-dehydrorhamnose 3,5-epimerase: rfbC (K0I62_18430).
4. dTDP-4-dehydro-beta-L-rhamnose => dTDP-L-rhamnose. dTDP-L-rhamnose + NADP+ <=> dTDP-4-dehydro-beta-L-rhamnose + NADPH + H+ (R02777, EC 1.1.1.133). Catalysed by dTDP-4-dehydrorhamnose reductase: rfbD (K0I62_18440).

## CMP-KDO biosynthesis, ribulose-5P => CMP-KDO (module M00063, complete in this genome)
1. D-Ribulose 5-phosphate => D-Arabinose 5-phosphate. Reaction R01530.
2. D-Arabinose 5-phosphate => 3-Deoxy-D-manno-octulosonate 8-phosphate. 3-Deoxy-D-manno-octulosonate 8-phosphate + Orthophosphate <=> Phosphoenolpyruvate + D-Arabinose 5-phosphate + H2O (R03254, EC 2.5.1.55). Catalysed by 2-dehydro-3-deoxyphosphooctonate aldolase (KDO 8-P synthase): kdsA (K0I62_14265).
3. 3-Deoxy-D-manno-octulosonate 8-phosphate => 3-Deoxy-D-manno-octulosonate. 3-Deoxy-D-manno-octulosonate 8-phosphate + H2O <=> 3-Deoxy-D-manno-octulosonate + Orthophosphate (R03350, EC 3.1.3.45). Catalysed by 3-deoxy-D-manno-octulosonate 8-phosphate phosphatase (KDO 8-P phosphatase): kdsC (K0I62_16800).
4. 3-Deoxy-D-manno-octulosonate => CMP-3-deoxy-D-manno-octulosonate. CTP + 3-Deoxy-D-manno-octulosonate <=> Diphosphate + CMP-3-deoxy-D-manno-octulosonate (R03351, EC 2.7.7.38). Catalysed by 3-deoxy-manno-octulosonate cytidylyltransferase (CMP-KDO synthetase): kdsB (K0I62_10370).

## UDP-MurNAc biosynthesis, anhMurNAc => UDP-MurNAc (module M00996, complete in this genome)
1. 1,6-Anhydro-N-acetyl-beta-muramate => N-Acetylmuramic acid 6-phosphate. ATP + 1,6-Anhydro-N-acetyl-beta-muramate + H2O <=> ADP + N-Acetylmuramic acid 6-phosphate (R12755, EC 2.7.1.170). Catalysed by anhydro-N-acetylmuramic acid kinase: K0I62_14975.
2. N-Acetylmuramic acid 6-phosphate => N-Acetylmuramate. N-Acetylmuramic acid 6-phosphate + H2O <=> N-Acetylmuramate + Orthophosphate (R11785, EC 3.1.3.105). Catalysed by N-acetyl-D-muramate 6-phosphate phosphatase: K0I62_09930.
3. N-Acetylmuramate => N-Acetylmuramic acid alpha-1-phosphate. Reaction R11024.
4. N-Acetylmuramic acid alpha-1-phosphate => UDP-N-acetylmuramate. Reaction R11025.

## ADP-LDmanHep biosynthesis, sedoheptulose-7P => ADP-LDmanHep (module M00064, partly present)
1. Sedoheptulose 7-phosphate <=> D-glycero-beta-D-manno-Heptose 7-phosphate (R05645, EC 5.3.1.28). Catalysed by D-sedoheptulose 7-phosphate isomerase: K0I62_01090.
2. D-glycero-beta-D-manno-Heptose 7-phosphate => D-glycero-beta-D-manno-Heptose 1,7-bisphosphate. ATP + D-glycero-beta-D-manno-Heptose 7-phosphate <=> ADP + D-glycero-beta-D-manno-Heptose 1,7-bisphosphate (R05646, EC 2.7.1.167). Catalysed by D-beta-D-heptose 7-phosphate kinase / D-beta-D-heptose 1-phosphate adenosyltransferase: hldE (K0I62_03245).
3. D-glycero-beta-D-manno-Heptose 1,7-bisphosphate => D-glycero-beta-D-manno-Heptose 1-phosphate. D-glycero-beta-D-manno-Heptose 1,7-bisphosphate + H2O <=> D-glycero-beta-D-manno-Heptose 1-phosphate + Orthophosphate (R05647, EC 3.1.3.82). Catalysed by D-glycero-D-manno-heptose 1,7-bisphosphate phosphatase: gmhB (K0I62_07720).
4. D-glycero-beta-D-manno-Heptose 1-phosphate => ADP-D-glycero-beta-D-manno-heptose. ATP + D-glycero-beta-D-manno-Heptose 1-phosphate <=> Diphosphate + ADP-D-glycero-beta-D-manno-heptose (R05644, EC 2.7.7.70). Catalysed by D-beta-D-heptose 7-phosphate kinase / D-beta-D-heptose 1-phosphate adenosyltransferase: hldE.
5. ADP-D-glycero-beta-D-manno-heptose => ADP-L-glycero-beta-D-manno-heptose. Reaction R05176.

## UDP-Glc biosynthesis, Glc => UDP-Glc (module M00549, partly present)
1. alpha-D-Glucose => alpha-D-Glucose 6-phosphate. Reaction R01786 or R02189.
2. alpha-D-Glucose 6-phosphate => D-Glucose 1-phosphate. D-Glucose 1-phosphate <=> alpha-D-Glucose 6-phosphate (R00959, EC 5.4.2.2). Catalysed by phosphoglucomutase: pgm (K0I62_10090).
3. D-Glucose 1-phosphate => UDP-glucose. UTP + D-Glucose 1-phosphate <=> Diphosphate + UDP-glucose (R00289, EC 2.7.7.9). Catalysed by UTP--glucose-1-phosphate uridylyltransferase: galU (K0I62_12620), galU (K0I62_12690).

## GDP-DDmanHep biosynthesis, sedoheptulose-7P => GDP-DDmanHep (module M01028, partly present)
1. Sedoheptulose 7-phosphate <=> D-glycero-alpha-D-manno-Heptose 7-phosphate (R09769, EC 5.3.1.28). Catalysed by D-sedoheptulose 7-phosphate isomerase: K0I62_01090.
2. D-glycero-alpha-D-manno-Heptose 7-phosphate => D-glycero-alpha-D-manno-Heptose 1,7-bisphosphate. Reaction R09770.
3. D-glycero-alpha-D-manno-Heptose 1,7-bisphosphate => D-glycero-alpha-D-manno-Heptose 1-phosphate. D-glycero-alpha-D-manno-Heptose 1,7-bisphosphate + H2O <=> D-glycero-alpha-D-manno-Heptose 1-phosphate + Orthophosphate (R09771, EC 3.1.3.83). Catalysed by D-glycero-D-manno-heptose 1,7-bisphosphate phosphatase: gmhB.
4. D-glycero-alpha-D-manno-Heptose 1-phosphate => GDP-D-glycero-alpha-D-manno-heptose. Reaction R09772.

## Further reactions
UDP-N-acetyl-alpha-D-glucosamine => UDP-2-acetamido-2,6-dideoxy-beta-L-arabino-hexos-4-ulose. UDP-N-acetyl-alpha-D-glucosamine <=> UDP-2-acetamido-2,6-dideoxy-beta-L-arabino-hexos-4-ulose + H2O (R09697, EC 4.2.1.115). Catalysed by UDP-N-acetylglucosamine 4,6-dehydratase: pseB (K0I62_13260).
alpha-D-Galactose => alpha-D-Galactose 1-phosphate. ATP + alpha-D-Galactose <=> ADP + alpha-D-Galactose 1-phosphate (R01092, EC 2.7.1.6). Catalysed by galactokinase: galK (K0I62_16475).
UDP-glucose <=> UDP-alpha-D-galactose (R00291, EC 5.1.3.2). Catalysed by UDP-glucose 4-epimerase: galE (K0I62_12625).
D-Glucose 1-phosphate => ADP-glucose. ATP + D-Glucose 1-phosphate <=> Diphosphate + ADP-glucose (R00948, EC 2.7.7.27). Catalysed by glucose-1-phosphate adenylyltransferase: glgC (K0I62_05105).
alpha-D-Glucose 6-phosphate <=> D-Fructose 6-phosphate (R13199, EC 5.3.1.9). Catalysed by glucose-6-phosphate isomerase: pgi (K0I62_14605).
D-Fructose => D-Fructose 6-phosphate. ATP + D-Fructose <=> ADP + D-Fructose 6-phosphate (R00760, EC 2.7.1.4). Catalysed by fructokinase: K0I62_06330.

## Modules complete in this genome
CMP-KDO biosynthesis, ribulose-5P => CMP-KDO (M00063)
dTDP-L-Rha biosynthesis, Glc-1P => dTDP-L-Rha (M00793)
UDP-GlcNAc biosynthesis, prokaryotes, Fru-6P => UDP-GlcNAc (M00909)
UDP-MurNAc biosynthesis, Fru-6P => UDP-MurNAc (M00995)
UDP-MurNAc biosynthesis, anhMurNAc => UDP-MurNAc (M00996)
